Escherichia_coli_K12_SEED_model (ErlonMendes/Engenharia-Quimica-MATLAB): Common Pathway For Synthesis of Aromatic Compounds (DAHP synthase to chorismate)
Organism: Escherichia coli K-12
7 reactions and 12 genes.

reaction | equation | compartment | EC | gene rule | PMID
rxn01332: Phosphoenolpyruvate:D-erythrose-4-phosphate | H2O + Phosphoenolpyruvate + D-Erythrose4-phosphate -> Phosphate + H+ + DAHP | cytosol | 4.1.2.15 | (peg.1688 and peg.2566 and peg.2567) or (peg.2566 and peg.2567 and peg.2568) or (peg.2566 and peg.2567 and peg.740) | -
rxn02212: 2-Dehydro-3-deoxy-D-arabino-heptonate 7-phosphate phosphate-lyase | DAHP -> Phosphate + H+ + 5-Dehydroquinate | cytosol | 4.2.3.4 | peg.3324 | -
rxn02213: 3-Dehydroquinate hydro-lyase | 5-Dehydroquinate -> H2O + 3-Dehydroshikimate | cytosol | 4.2.1.10 | peg.1677 | -
rxn01740: Shikimate:NADP+ 5-oxidoreductase | NADP + Shikimate <-> NADPH + H+ + 3-Dehydroshikimate | cytosol | 1.1.1.282 | (peg.1676) or (peg.3215) | -
rxn01739: ATP:shikimate 3-phosphotransferase | ATP + Shikimate <-> ADP + 3-phosphoshikimate | cytosol | 2.7.1.71 | peg.3325 | -
rxn02476: Phosphoenolpyruvate:3-phosphoshikimate | Phosphoenolpyruvate + 3-phosphoshikimate <-> Phosphate + H+ + 5-O--1-Carboxyvinyl-3-phosphoshikimate | cytosol | 2.5.1.19 | peg.893 | -
rxn01255: 5-O-(1-Carboxyvinyl)-3-phosphoshikimate phosphate-lyase | 5-O--1-Carboxyvinyl-3-phosphoshikimate -> Phosphate + H+ + Chorismate | cytosol | 4.2.3.5 | peg.2303 | -